# Biosynthesis of amino acids - Bacillus cabrialesii
KEGG pathway bcab01230
Organism: Bacillus cabrialesii (Prokaryotes > Bacteria > Bacilli > Bacillus)
Projected from a reference pathway through KEGG orthologs, so not all of it need apply to this organism.
Class: Pathway map

[Valine/isoleucine biosynthesis, pyruvate => valine / 2-oxobutanoate => isoleucine (module M00019, complete in this genome)]
1) Pyruvate => (S)-2-Acetolactate. (S)-2-Acetolactate + CO2 <=> 2 Pyruvate (R00226, EC 2.2.1.6). Catalysed by acetolactate synthase I/II/III large subunit: ilvB (EFK13_14380), alsS (EFK13_18530); acetolactate synthase I/III small subunit: ilvN (EFK13_14375).
2) (S)-2-Acetolactate <=> 3-Hydroxy-3-methyl-2-oxobutanoic acid (R05071, EC 1.1.1.86). Catalysed by ketol-acid reductoisomerase: ilvC (EFK13_14370).
3) 3-Hydroxy-3-methyl-2-oxobutanoic acid => (R)-2,3-Dihydroxy-3-methylbutanoate. (R)-2,3-Dihydroxy-3-methylbutanoate + NADP+ <=> 3-Hydroxy-3-methyl-2-oxobutanoic acid + NADPH + H+ (R04440, EC 1.1.1.86). Catalysed by ketol-acid reductoisomerase: ilvC.
  Alternative to steps 2-3: (S)-2-Acetolactate => (R)-2,3-Dihydroxy-3-methylbutanoate. (R)-2,3-Dihydroxy-3-methylbutanoate + NADP+ <=> (S)-2-Acetolactate + NADPH + H+ (R04439, EC 1.1.1.86). Catalysed by ketol-acid reductoisomerase: ilvC.
4) (R)-2,3-Dihydroxy-3-methylbutanoate => 3-Methyl-2-oxobutanoic acid. (R)-2,3-Dihydroxy-3-methylbutanoate <=> 3-Methyl-2-oxobutanoic acid + H2O (R04441, EC 4.2.1.9). Catalysed by dihydroxy-acid dehydratase: ilvD (EFK13_11065).
5) 3-Methyl-2-oxobutanoic acid <=> L-Valine. L-Valine + 2-Oxoglutarate <=> 3-Methyl-2-oxobutanoic acid + L-Glutamate (R01214, EC 2.6.1.42). Catalysed by branched-chain amino acid aminotransferase: EFK13_01575, ilvE (EFK13_10495), EFK13_19830.
6) New starting compound: 2-Oxobutanoate => (S)-2-Aceto-2-hydroxybutanoate. Pyruvate + 2-Oxobutanoate <=> (S)-2-Aceto-2-hydroxybutanoate + CO2 (R08648, EC 2.2.1.6). Catalysed by acetolactate synthase I/II/III large subunit: ilvB, alsS; acetolactate synthase I/III small subunit: ilvN.
7) (S)-2-Aceto-2-hydroxybutanoate <=> (R)-3-Hydroxy-3-methyl-2-oxopentanoate (R05069, EC 1.1.1.86). Catalysed by ketol-acid reductoisomerase: ilvC.
8) (R)-3-Hydroxy-3-methyl-2-oxopentanoate => (R)-2,3-Dihydroxy-3-methylpentanoate. (R)-2,3-Dihydroxy-3-methylpentanoate + NADP+ <=> (R)-3-Hydroxy-3-methyl-2-oxopentanoate + NADPH + H+ (R05068, EC 1.1.1.86). Catalysed by ketol-acid reductoisomerase: ilvC.
9) (R)-2,3-Dihydroxy-3-methylpentanoate => (S)-3-Methyl-2-oxopentanoic acid. (R)-2,3-Dihydroxy-3-methylpentanoate <=> (S)-3-Methyl-2-oxopentanoic acid + H2O (R05070, EC 4.2.1.9). Catalysed by dihydroxy-acid dehydratase: ilvD.
10) (S)-3-Methyl-2-oxopentanoic acid <=> L-Isoleucine. L-Isoleucine + 2-Oxoglutarate <=> (S)-3-Methyl-2-oxopentanoic acid + L-Glutamate (R02199, EC 2.6.1.42). Catalysed by branched-chain amino acid aminotransferase: EFK13_01575, ilvE, EFK13_19830.

[Lysine biosynthesis, acetyl-DAP pathway, aspartate => lysine (module M00525, complete in this genome)]
1) L-Aspartate => 4-Phospho-L-aspartate. ATP + L-Aspartate <=> ADP + 4-Phospho-L-aspartate (R00480, EC 2.7.2.4). Catalysed by aspartate kinase: EFK13_02340, dapG (EFK13_09210), EFK13_14470.
2) 4-Phospho-L-aspartate => L-Aspartate 4-semialdehyde. L-Aspartate 4-semialdehyde + Orthophosphate + NADP+ <=> 4-Phospho-L-aspartate + NADPH + H+ (R02291, EC 1.2.1.11). Catalysed by aspartate-semialdehyde dehydrogenase: asd (EFK13_09205).
3) L-Aspartate 4-semialdehyde => (2S,4S)-4-Hydroxy-2,3,4,5-tetrahydrodipicolinate. L-Aspartate 4-semialdehyde + Pyruvate <=> (2S,4S)-4-Hydroxy-2,3,4,5-tetrahydrodipicolinate + H2O (R10147, EC 4.3.3.7). Catalysed by 4-hydroxy-tetrahydrodipicolinate synthase: dapA (EFK13_09215).
4) (2S,4S)-4-Hydroxy-2,3,4,5-tetrahydrodipicolinate => 2,3,4,5-Tetrahydrodipicolinate. 2,3,4,5-Tetrahydrodipicolinate + NAD+ + H2O <=> (2S,4S)-4-Hydroxy-2,3,4,5-tetrahydrodipicolinate + NADH + H+ (R04198, EC 1.17.1.8). Catalysed by 4-hydroxy-tetrahydrodipicolinate reductase: dapB (EFK13_11405). Alternatively: 2,3,4,5-Tetrahydrodipicolinate + NADP+ + H2O <=> (2S,4S)-4-Hydroxy-2,3,4,5-tetrahydrodipicolinate + NADPH + H+ (R04199, EC 1.17.1.8). Catalysed by 4-hydroxy-tetrahydrodipicolinate reductase: dapB.
5) 2,3,4,5-Tetrahydrodipicolinate => N-Acetyl-L-2-amino-6-oxopimelate. 2,3,4,5-Tetrahydrodipicolinate + Acetyl-CoA + H2O <=> N-Acetyl-L-2-amino-6-oxopimelate + CoA (R04364, EC 2.3.1.89). Catalysed by tetrahydrodipicolinate N-acetyltransferase: dapD (EFK13_07885).
6) N-Acetyl-L-2-amino-6-oxopimelate => N6-Acetyl-LL-2,6-diaminoheptanedioate. N6-Acetyl-LL-2,6-diaminoheptanedioate + 2-Oxoglutarate <=> N-Acetyl-L-2-amino-6-oxopimelate + L-Glutamate (R04467, EC 2.6.1.-). Catalysed by aminotransferase: EFK13_07795.
7) N6-Acetyl-LL-2,6-diaminoheptanedioate => LL-2,6-Diaminoheptanedioate. N6-Acetyl-LL-2,6-diaminoheptanedioate + H2O <=> Acetate + LL-2,6-Diaminoheptanedioate (R02733, EC 3.5.1.47). Catalysed by N-acetyldiaminopimelate deacetylase: EFK13_07890.
8) LL-2,6-Diaminoheptanedioate <=> meso-2,6-Diaminoheptanedioate (R02735, EC 5.1.1.7). Catalysed by diaminopimelate epimerase: dapF (EFK13_16490).
9) meso-2,6-Diaminoheptanedioate => L-Lysine. meso-2,6-Diaminoheptanedioate <=> L-Lysine + CO2 (R00451, EC 4.1.1.20). Catalysed by diaminopimelate decarboxylase: lysA (EFK13_11855).

[Methionine biosynthesis, aspartate => homoserine => methionine (module M00017, complete in this genome)]
1) L-Aspartate => 4-Phospho-L-aspartate. Reaction R00480 (EFK13_02340, dapG, EFK13_14470), as in step 1 of module M00525.
2) 4-Phospho-L-aspartate => L-Aspartate 4-semialdehyde. Reaction R02291 (asd), as in step 2 of module M00525.
3) L-Aspartate 4-semialdehyde => L-Homoserine. L-Homoserine + NAD+ <=> L-Aspartate 4-semialdehyde + NADH + H+ (R01773, EC 1.1.1.3). Catalysed by homoserine dehydrogenase: EFK13_16535. Alternatively: L-Homoserine + NADP+ <=> L-Aspartate 4-semialdehyde + NADPH + H+ (R01775, EC 1.1.1.3). Catalysed by homoserine dehydrogenase: EFK13_16535.
4) L-Homoserine => O-Succinyl-L-homoserine. Succinyl-CoA + L-Homoserine <=> CoA + O-Succinyl-L-homoserine (R01777, EC 2.3.1.46). Catalysed by homoserine O-succinyltransferase/O-acetyltransferase: metA (EFK13_11085).
5) O-Succinyl-L-homoserine => L-Cystathionine. O-Succinyl-L-homoserine + L-Cysteine <=> L-Cystathionine + Succinate (R03260, EC 2.5.1.48). Catalysed by cystathionine gamma-synthase: metI (EFK13_06620).
6) From the product of step 3: L-Homoserine => O-Phospho-L-homoserine. ATP + L-Homoserine <=> ADP + O-Phospho-L-homoserine (R01771, EC 2.7.1.39). Catalysed by homoserine kinase: thrB (EFK13_16525).
7) O-Phospho-L-homoserine => L-Cystathionine. Reaction R13363. No gene is listed for this step.
8) L-Cystathionine => L-Homocysteine. L-Cystathionine + H2O <=> L-Homocysteine + Ammonia + Pyruvate (R01286, EC 4.4.1.13). Catalysed by cysteine-S-conjugate beta-lyase: metC (EFK13_06625); cysteine-S-conjugate beta-lyase: patB (EFK13_16125).
9) L-Homocysteine => L-Methionine. 5-Methyltetrahydrofolate + L-Homocysteine <=> Tetrahydrofolate + L-Methionine (R00946, EC 2.1.1.13). Catalysed by methionine synthase / methylenetetrahydrofolate reductase (NADH): EFK13_06190. Alternatively: 5-Methyltetrahydropteroyltri-L-glutamate + L-Homocysteine <=> Tetrahydropteroyltri-L-glutamate + L-Methionine (R04405, EC 2.1.1.14). Catalysed by 5-methyltetrahydropteroyltriglutamate--homocysteine methyltransferase: metE (EFK13_07370).

[Histidine biosynthesis, PRPP => histidine (module M00026, complete in this genome)]
1) 5-Phospho-alpha-D-ribose 1-diphosphate => 1-(5-Phospho-D-ribosyl)-ATP. 1-(5-Phospho-D-ribosyl)-ATP + Diphosphate <=> ATP + 5-Phospho-alpha-D-ribose 1-diphosphate (R01071, EC 2.4.2.17). Catalysed by ATP phosphoribosyltransferase: hisG (EFK13_17940); ATP phosphoribosyltransferase regulatory subunit: EFK13_17945.
2) 1-(5-Phospho-D-ribosyl)-ATP => Phosphoribosyl-AMP. 1-(5-Phospho-D-ribosyl)-ATP + H2O <=> Phosphoribosyl-AMP + Diphosphate (R04035, EC 3.6.1.31). Catalysed by phosphoribosyl-AMP cyclohydrolase / phosphoribosyl-ATP pyrophosphohydrolase: hisIE (EFK13_17910).
3) Phosphoribosyl-AMP => 5-(5-Phospho-D-ribosylaminoformimino)-1-(5-phosphoribosyl)-imidazole-4-carboxamide. Phosphoribosyl-AMP + H2O <=> 5-(5-Phospho-D-ribosylaminoformimino)-1-(5-phosphoribosyl)-imidazole-4-carboxamide (R04037, EC 3.5.4.19). Catalysed by phosphoribosyl-AMP cyclohydrolase / phosphoribosyl-ATP pyrophosphohydrolase: hisIE.
4) 5-(5-Phospho-D-ribosylaminoformimino)-1-(5-phosphoribosyl)-imidazole-4-carboxamide <=> N-(5'-Phospho-D-1'-ribulosylformimino)-5-amino-1-(5''-phospho-D-ribosyl)-4-imidazolecarboxamide (R04640, EC 5.3.1.16). Catalysed by phosphoribosylformimino-5-aminoimidazole carboxamide ribotide isomerase: hisA (EFK13_17920).
5) N-(5'-Phospho-D-1'-ribulosylformimino)-5-amino-1-(5''-phospho-D-ribosyl)-4-imidazolecarboxamide => D-erythro-1-(Imidazol-4-yl)glycerol 3-phosphate. N-(5'-Phospho-D-1'-ribulosylformimino)-5-amino-1-(5''-phospho-D-ribosyl)-4-imidazolecarboxamide + L-Glutamine <=> D-erythro-1-(Imidazol-4-yl)glycerol 3-phosphate + 1-(5'-Phosphoribosyl)-5-amino-4-imidazolecarboxamide + L-Glutamate (R04558, EC 4.3.2.10). Catalysed by imidazole glycerol-phosphate synthase subunit HisF: hisF (EFK13_17915); imidazole glycerol-phosphate synthase subunit HisH: hisH (EFK13_17925).
6) D-erythro-1-(Imidazol-4-yl)glycerol 3-phosphate => 3-(Imidazol-4-yl)-2-oxopropyl phosphate. D-erythro-1-(Imidazol-4-yl)glycerol 3-phosphate <=> 3-(Imidazol-4-yl)-2-oxopropyl phosphate + H2O (R03457, EC 4.2.1.19). Catalysed by imidazoleglycerol-phosphate dehydratase: hisB (EFK13_17930).
7) 3-(Imidazol-4-yl)-2-oxopropyl phosphate => L-Histidinol phosphate. L-Histidinol phosphate + 2-Oxoglutarate <=> 3-(Imidazol-4-yl)-2-oxopropyl phosphate + L-Glutamate (R03243, EC 2.6.1.9). Catalysed by histidinol-phosphate aminotransferase: hisC (EFK13_11470).
8) L-Histidinol phosphate => L-Histidinol. L-Histidinol phosphate + H2O <=> L-Histidinol + Orthophosphate (R03013, EC 3.1.3.15). Catalysed by histidinol-phosphatase (PHP family): hisJ (EFK13_15065).
9) L-Histidinol => L-Histidinal. L-Histidinol + NAD+ <=> L-Histidinal + NADH + H+ (R03012, EC 1.1.1.23). Catalysed by histidinol dehydrogenase: hisD (EFK13_17935).
10) L-Histidinal => L-Histidine. L-Histidinal + H2O + NAD+ <=> L-Histidine + NADH + H+ (R01163, EC 1.1.1.23). Catalysed by histidinol dehydrogenase: hisD.

[Shikimate pathway, phosphoenolpyruvate + erythrose-4P => chorismate (module M00022, complete in this genome)]
1) Phosphoenolpyruvate + D-Erythrose 4-phosphate => 2-Dehydro-3-deoxy-D-arabino-heptonate 7-phosphate. Phosphoenolpyruvate + D-Erythrose 4-phosphate + H2O <=> 2-Dehydro-3-deoxy-D-arabino-heptonate 7-phosphate + Orthophosphate (R01826, EC 2.5.1.54). Catalysed by 3-deoxy-7-phosphoheptulonate synthase / chorismate mutase: EFK13_15130.
2) 2-Dehydro-3-deoxy-D-arabino-heptonate 7-phosphate => 3-Dehydroquinate. 2-Dehydro-3-deoxy-D-arabino-heptonate 7-phosphate <=> 3-Dehydroquinate + Orthophosphate (R03083, EC 4.2.3.4). Catalysed by 3-dehydroquinate synthase: aroB (EFK13_11510).
3) 3-Dehydroquinate => 3-Dehydroshikimate. 3-Dehydroquinate <=> 3-Dehydroshikimate + H2O (R03084, EC 4.2.1.10). Catalysed by 3-dehydroquinate dehydratase I: aroD (EFK13_11710); 3-dehydroquinate dehydratase II: aroQ (EFK13_12440).
4) 3-Dehydroshikimate => Shikimate. Shikimate + NADP+ <=> 3-Dehydroshikimate + NADPH + H+ (R02413, EC 1.1.1.25). Catalysed by shikimate dehydrogenase: aroE (EFK13_13055).
5) Shikimate => Shikimate 3-phosphate. ATP + Shikimate <=> ADP + Shikimate 3-phosphate (R02412, EC 2.7.1.71). Catalysed by shikimate kinase: EFK13_01970.
6) Shikimate 3-phosphate => 5-O-(1-Carboxyvinyl)-3-phosphoshikimate. Phosphoenolpyruvate + Shikimate 3-phosphate <=> Orthophosphate + 5-O-(1-Carboxyvinyl)-3-phosphoshikimate (R03460, EC 2.5.1.19). Catalysed by 3-phosphoshikimate 1-carboxyvinyltransferase: aroA (EFK13_11460).
7) 5-O-(1-Carboxyvinyl)-3-phosphoshikimate => Chorismate. 5-O-(1-Carboxyvinyl)-3-phosphoshikimate <=> Chorismate + Orthophosphate (R01714, EC 4.2.3.5). Catalysed by chorismate synthase: aroC (EFK13_11515).

[Glycolysis, core module involving three-carbon compounds (module M00002, complete in this genome)]
1) Glycerone phosphate <=> D-Glyceraldehyde 3-phosphate. D-Glyceraldehyde 3-phosphate <=> Glycerone phosphate (R01015, EC 5.3.1.1). Catalysed by triosephosphate isomerase (TIM): tpiA (EFK13_17410).
2) D-Glyceraldehyde 3-phosphate <=> 3-Phospho-D-glyceroyl phosphate. D-Glyceraldehyde 3-phosphate + Orthophosphate + NAD+ <=> 3-Phospho-D-glyceroyl phosphate + NADH + H+ (R01061, EC 1.2.1.12, 1.2.1.59). Catalysed by glyceraldehyde 3-phosphate dehydrogenase (phosphorylating): gap (EFK13_17420); glyceraldehyde-3-phosphate dehydrogenase (NAD(P)+) (phosphorylating): EFK13_14760. Alternatively: D-Glyceraldehyde 3-phosphate + Orthophosphate + NADP+ <=> 3-Phospho-D-glyceroyl phosphate + NADPH + H+ (R01063, EC 1.2.1.59). Catalysed by glyceraldehyde-3-phosphate dehydrogenase (NAD(P)+) (phosphorylating): EFK13_14760.
3) 3-Phospho-D-glyceroyl phosphate <=> 3-Phospho-D-glycerate. ATP + 3-Phospho-D-glycerate <=> ADP + 3-Phospho-D-glyceroyl phosphate (R01512, EC 2.7.2.3). Catalysed by phosphoglycerate kinase: EFK13_17415.
4) 3-Phospho-D-glycerate <=> 2-Phospho-D-glycerate. 2-Phospho-D-glycerate <=> 3-Phospho-D-glycerate (R01518, EC 5.4.2.12). Catalysed by 2,3-bisphosphoglycerate-independent phosphoglycerate mutase: gpmI (EFK13_17405).
5) 2-Phospho-D-glycerate <=> Phosphoenolpyruvate. 2-Phospho-D-glycerate <=> Phosphoenolpyruvate + H2O (R00658, EC 4.2.1.11). Catalysed by enolase 1/2/3: eno (EFK13_17400).
6) Phosphoenolpyruvate => Pyruvate. ATP + Pyruvate <=> ADP + Phosphoenolpyruvate (R00200, EC 2.7.1.40). Catalysed by pyruvate kinase: pyk (EFK13_14840).

[Ornithine biosynthesis, glutamate => ornithine (module M00028, complete in this genome)]
1) L-Glutamate => N-Acetyl-L-glutamate. Acetyl-CoA + L-Glutamate <=> CoA + N-Acetyl-L-glutamate (R00259, EC 2.3.1.1). Catalysed by glutamate N-acetyltransferase / amino-acid N-acetyltransferase: argJ (EFK13_06270).
2) N-Acetyl-L-glutamate => N-Acetyl-L-glutamate 5-phosphate. ATP + N-Acetyl-L-glutamate <=> ADP + N-Acetyl-L-glutamate 5-phosphate (R02649, EC 2.7.2.8). Catalysed by acetylglutamate kinase: argB (EFK13_06275).
3) N-Acetyl-L-glutamate 5-phosphate => N-Acetyl-L-glutamate 5-semialdehyde. N-Acetyl-L-glutamate 5-semialdehyde + Orthophosphate + NADP+ <=> N-Acetyl-L-glutamate 5-phosphate + NADPH + H+ (R03443, EC 1.2.1.38). Catalysed by N-acetyl-gamma-glutamyl-phosphate reductase: argC (EFK13_06265).
4) N-Acetyl-L-glutamate 5-semialdehyde => N-Acetylornithine. N-Acetylornithine + 2-Oxoglutarate <=> N-Acetyl-L-glutamate 5-semialdehyde + L-Glutamate (R02283, EC 2.6.1.11). Catalysed by acetylornithine/N-succinyldiaminopimelate aminotransferase: EFK13_06280.
5) N-Acetylornithine => L-Ornithine. N-Acetylornithine + H2O <=> Acetate + L-Ornithine (R00669, EC 3.5.1.16). Catalysed by acetylornithine deacetylase: EFK13_10905. Alternatively: N-Acetylornithine + L-Glutamate <=> L-Ornithine + N-Acetyl-L-glutamate (R02282, EC 2.3.1.35). Catalysed by glutamate N-acetyltransferase / amino-acid N-acetyltransferase: argJ.

[Cysteine biosynthesis, methionine => cysteine (module M00609, complete in this genome)]
1) L-Methionine => S-Adenosyl-L-methionine. Orthophosphate + Diphosphate + S-Adenosyl-L-methionine <=> ATP + L-Methionine + H2O (R00177, EC 2.5.1.6). Catalysed by S-adenosylmethionine synthetase: metK (EFK13_15530).
2) S-Adenosyl-L-methionine <=> S-Adenosyl-L-homocysteine (R10404, EC 2.1.1.-). Catalysed by putative AdoMet-dependent methyltransferase: EFK13_13850.
3) S-Adenosyl-L-homocysteine => S-Ribosyl-L-homocysteine. S-Adenosyl-L-homocysteine + H2O <=> S-Ribosyl-L-homocysteine + Adenine (R00194, EC 3.2.2.9). Catalysed by adenosylhomocysteine nucleosidase: mtnN (EFK13_13845).
4) S-Ribosyl-L-homocysteine => L-Homocysteine. S-Ribosyl-L-homocysteine <=> (S)-4,5-Dihydroxypentane-2,3-dione + L-Homocysteine (R01291, EC 4.4.1.21). Catalysed by S-ribosylhomocysteine lyase: EFK13_15590.
5) L-Homocysteine => L-Cystathionine. O-Acetyl-L-serine + L-Homocysteine <=> L-Cystathionine + Acetate (R10305, EC 2.5.1.134). Catalysed by cystathionine beta-synthase (O-acetyl-L-serine): EFK13_13840.
6) L-Cystathionine => L-Cysteine. L-Cystathionine + H2O <=> L-Cysteine + Ammonia + 2-Oxobutanoate (R01001, EC 4.4.1.1). Catalysed by cystathionine gamma-lyase / homocysteine desulfhydrase: EFK13_13835.

[Pentose phosphate pathway, non-oxidative phase, fructose-6P => ribose-5P (module M00007, complete in this genome)]
1) D-Fructose 6-phosphate + D-Glyceraldehyde 3-phosphate <=> D-Erythrose 4-phosphate + D-Xylulose 5-phosphate (R01067, EC 2.2.1.1). Catalysed by transketolase: tkt (EFK13_09880).
2) D-Erythrose 4-phosphate + D-Fructose 6-phosphate <=> Sedoheptulose 7-phosphate + D-Glyceraldehyde 3-phosphate. Sedoheptulose 7-phosphate + D-Glyceraldehyde 3-phosphate <=> D-Erythrose 4-phosphate + D-Fructose 6-phosphate (R08575, EC 2.2.1.2). Catalysed by transaldolase: fsa (EFK13_19100).
3) Sedoheptulose 7-phosphate + D-Glyceraldehyde 3-phosphate <=> D-Ribose 5-phosphate + D-Xylulose 5-phosphate (R01641, EC 2.2.1.1). Catalysed by transketolase: tkt.
4) D-Xylulose 5-phosphate <=> D-Ribulose 5-phosphate. D-Ribulose 5-phosphate <=> D-Xylulose 5-phosphate (R01529, EC 5.1.3.1). Catalysed by ribulose-phosphate 3-epimerase: rpe (EFK13_08720).
5) D-Ribulose 5-phosphate <=> D-Ribose 5-phosphate. D-Ribose 5-phosphate <=> D-Ribulose 5-phosphate (R01056, EC 5.3.1.6). Catalysed by ribose 5-phosphate isomerase B: rpiB (EFK13_19000).

[Formaldehyde assimilation, ribulose monophosphate pathway (module M00345, complete in this genome)]
1) D-Ribulose 5-phosphate + Formaldehyde <=> D-arabino-Hex-3-ulose 6-phosphate (R05338, EC 4.1.2.43). Catalysed by 3-hexulose-6-phosphate synthase: hxlA (EFK13_02150).
2) D-arabino-Hex-3-ulose 6-phosphate <=> D-Fructose 6-phosphate (R05339, EC 5.3.1.27). Catalysed by 6-phospho-3-hexuloisomerase: hxlB (EFK13_02145).
3) D-Fructose 6-phosphate <=> D-Fructose 1,6-bisphosphate. ATP + D-Fructose 6-phosphate <=> ADP + D-Fructose 1,6-bisphosphate (R00756, EC 2.7.1.11). Catalysed by 6-phosphofructokinase 1: pfkA (EFK13_14845).
4) D-Fructose 1,6-bisphosphate <=> D-Glyceraldehyde 3-phosphate. D-Fructose 1,6-bisphosphate <=> Glycerone phosphate + D-Glyceraldehyde 3-phosphate (R01068, EC 4.1.2.13). Catalysed by fructose-bisphosphate aldolase, class II: EFK13_19105.

[Serine biosynthesis, glycerate-3P => serine (module M00020, complete in this genome)]
1) 3-Phospho-D-glycerate <=> 3-Phosphonooxypyruvate. 3-Phospho-D-glycerate + NAD+ <=> 3-Phosphonooxypyruvate + NADH + H+ (R01513, EC 1.1.1.95). Catalysed by D-3-phosphoglycerate dehydrogenase / 2-oxoglutarate reductase: EFK13_10280, serA (EFK13_11705).
2) 3-Phosphonooxypyruvate <=> O-Phospho-L-serine. O-Phospho-L-serine + 2-Oxoglutarate <=> 3-Phosphonooxypyruvate + L-Glutamate (R04173, EC 2.6.1.52). Catalysed by phosphoserine aminotransferase: serC (EFK13_05680).
3) O-Phospho-L-serine => L-Serine. O-Phospho-L-serine + H2O <=> L-Serine + Orthophosphate (R00582, EC 3.1.3.3). Catalysed by phosphoserine phosphatase: EFK13_14720.

[Citrate cycle, first carbon oxidation, oxaloacetate => 2-oxoglutarate (module M00010, complete in this genome)]
1) Oxaloacetate + Acetyl-CoA => Citrate. Citrate + CoA <=> Acetyl-CoA + H2O + Oxaloacetate (R00351, EC 2.3.3.1, 2.3.3.5). Catalysed by citrate synthase: citA (EFK13_05370), mmgD (EFK13_12265); 2-methylcitrate synthase: citZ (EFK13_14820).
2) Citrate => Isocitrate. Citrate <=> cis-Aconitate + H2O (R01325, EC 4.2.1.3). Catalysed by aconitate hydratase A / 2-methylisocitrate dehydratase: acnA (EFK13_09935). Then: Isocitrate <=> cis-Aconitate + H2O (R01900, EC 4.2.1.3). Catalysed by aconitate hydratase A / 2-methylisocitrate dehydratase: acnA. Alternatively: Citrate <=> Isocitrate (R01324, EC 4.2.1.3). Catalysed by aconitate hydratase A / 2-methylisocitrate dehydratase: acnA.
3) Isocitrate => 2-Oxoglutarate. Isocitrate + NADP+ <=> Oxalosuccinate + NADPH + H+ (R01899, EC 1.1.1.42). Catalysed by isocitrate dehydrogenase: icd (EFK13_14815). Then: Oxalosuccinate <=> 2-Oxoglutarate + CO2 (R00268, EC 1.1.1.42). Catalysed by isocitrate dehydrogenase: icd. Alternatively: Isocitrate + NADP+ <=> 2-Oxoglutarate + CO2 + NADPH + H+ (R00267, EC 1.1.1.42). Catalysed by isocitrate dehydrogenase: icd.

[Proline biosynthesis, glutamate => proline (module M00015, complete in this genome)]
1) L-Glutamate => L-Glutamyl 5-phosphate. ATP + L-Glutamate <=> ADP + L-Glutamyl 5-phosphate (R00239, EC 2.7.2.11). Catalysed by glutamate 5-kinase: proB (EFK13_07330), proB (EFK13_10215).
2) L-Glutamyl 5-phosphate => L-Glutamate 5-semialdehyde. L-Glutamate 5-semialdehyde + Orthophosphate + NADP+ <=> L-Glutamyl 5-phosphate + NADPH + H+ (R03313, EC 1.2.1.41). Catalysed by glutamate-5-semialdehyde dehydrogenase: proA (EFK13_07335).
3) L-Glutamate 5-semialdehyde => (S)-1-Pyrroline-5-carboxylate. L-Glutamate 5-semialdehyde <=> (S)-1-Pyrroline-5-carboxylate + H2O (R03314). Non-enzymatic.
4) (S)-1-Pyrroline-5-carboxylate => L-Proline. L-Proline + NADP+ <=> (S)-1-Pyrroline-5-carboxylate + NADPH + H+ (R01251, EC 1.5.1.2). Catalysed by pyrroline-5-carboxylate reductase: proG (EFK13_07225), proC (EFK13_10220), proC (EFK13_12085).

[Arginine biosynthesis, ornithine => arginine (module M00844, complete in this genome)]
1) Carbamoyl phosphate + L-Ornithine => L-Citrulline. Carbamoyl phosphate + L-Ornithine <=> Orthophosphate + L-Citrulline (R01398, EC 2.1.3.3). Catalysed by ornithine carbamoyltransferase: argF (EFK13_06295).
2) L-Citrulline + L-Aspartate => N-(L-Arginino)succinate. ATP + L-Citrulline + L-Aspartate <=> AMP + Diphosphate + N-(L-Arginino)succinate (R01954, EC 6.3.4.5). Catalysed by argininosuccinate synthase: EFK13_14980.
3) N-(L-Arginino)succinate => L-Arginine + Fumarate. N-(L-Arginino)succinate <=> Fumarate + L-Arginine (R01086, EC 4.3.2.1). Catalysed by argininosuccinate lyase: argH (EFK13_14975).

[Cysteine biosynthesis, serine => cysteine (module M00021, complete in this genome)]
1) L-Serine => O-Acetyl-L-serine. L-Serine + Acetyl-CoA <=> O-Acetyl-L-serine + CoA (R00586, EC 2.3.1.30). Catalysed by serine O-acetyltransferase: cysE (EFK13_00615).
2) O-Acetyl-L-serine + Hydrogen sulfide => L-Cysteine. O-Acetyl-L-serine + Hydrogen sulfide <=> L-Cysteine + Acetate (R00897, EC 2.5.1.47). Catalysed by cysteine synthase: cysK (EFK13_00440), cysK (EFK13_15240).

[Lysine biosynthesis, succinyl-DAP pathway, aspartate => lysine (module M00016, partly present)]
1) L-Aspartate => 4-Phospho-L-aspartate. Reaction R00480 (EFK13_02340, dapG, EFK13_14470), as in step 1 of module M00525.
2) 4-Phospho-L-aspartate => L-Aspartate 4-semialdehyde. Reaction R02291 (asd), as in step 2 of module M00525.
3) L-Aspartate 4-semialdehyde => (2S,4S)-4-Hydroxy-2,3,4,5-tetrahydrodipicolinate. Reaction R10147 (dapA), as in step 3 of module M00525.
4) (2S,4S)-4-Hydroxy-2,3,4,5-tetrahydrodipicolinate => 2,3,4,5-Tetrahydrodipicolinate. Reaction R04198 (dapB), as in step 4 of module M00525. Alternatively: Reaction R04199 (dapB), as in step 4 of module M00525.
5) 2,3,4,5-Tetrahydrodipicolinate => N-Succinyl-2-L-amino-6-oxoheptanedioate. Reaction R04365. No gene is listed for this step.
6) N-Succinyl-2-L-amino-6-oxoheptanedioate => N-Succinyl-LL-2,6-diaminoheptanedioate. N-Succinyl-LL-2,6-diaminoheptanedioate + 2-Oxoglutarate <=> N-Succinyl-2-L-amino-6-oxoheptanedioate + L-Glutamate (R04475, EC 2.6.1.17). Catalysed by acetylornithine/N-succinyldiaminopimelate aminotransferase: EFK13_06280.
7) N-Succinyl-LL-2,6-diaminoheptanedioate => LL-2,6-Diaminoheptanedioate. N-Succinyl-LL-2,6-diaminoheptanedioate + H2O <=> Succinate + LL-2,6-Diaminoheptanedioate (R02734, EC 3.5.1.18). Catalysed by succinyl-diaminopimelate desuccinylase: pepV (EFK13_15245).
8) LL-2,6-Diaminoheptanedioate => meso-2,6-Diaminoheptanedioate. Reaction R02735 (dapF), as in step 8 of module M00525.
9) meso-2,6-Diaminoheptanedioate => L-Lysine. Reaction R00451 (lysA), as in step 9 of module M00525.

[Tryptophan biosynthesis, chorismate => tryptophan (module M00023, partly present)]
1) Chorismate => Anthranilate. Chorismate + Ammonia <=> Anthranilate + Pyruvate + H2O (R00985, EC 4.1.3.27). Catalysed by anthranilate synthase component I: trpE (EFK13_11500). Alternatively: Chorismate + L-Glutamine <=> Anthranilate + Pyruvate + L-Glutamate (R00986, EC 4.1.3.27). Catalysed by anthranilate synthase component I: trpE.
2) Anthranilate => N-(5-Phospho-D-ribosyl)anthranilate. N-(5-Phospho-D-ribosyl)anthranilate + Diphosphate <=> Anthranilate + 5-Phospho-alpha-D-ribose 1-diphosphate (R01073, EC 2.4.2.18). Catalysed by anthranilate phosphoribosyltransferase: trpD (EFK13_11495).
3) N-(5-Phospho-D-ribosyl)anthranilate <=> 1-(2-Carboxyphenylamino)-1-deoxy-D-ribulose 5-phosphate (R03509, EC 5.3.1.24). Catalysed by phosphoribosylanthranilate isomerase: EFK13_11485.
4) 1-(2-Carboxyphenylamino)-1-deoxy-D-ribulose 5-phosphate => Indoleglycerol phosphate. 1-(2-Carboxyphenylamino)-1-deoxy-D-ribulose 5-phosphate <=> Indoleglycerol phosphate + CO2 + H2O (R03508, EC 4.1.1.48). Catalysed by indole-3-glycerol phosphate synthase: trpC (EFK13_11490).
5) Indoleglycerol phosphate => L-Tryptophan. L-Serine + Indoleglycerol phosphate <=> L-Tryptophan + D-Glyceraldehyde 3-phosphate + H2O (R02722, EC 4.2.1.20). Catalysed by tryptophan synthase alpha chain: trpA (EFK13_11475); tryptophan synthase beta chain: trpB (EFK13_11480).

[Phenylalanine biosynthesis, chorismate => phenylpyruvate => phenylalanine (module M00024, partly present)]
1) Chorismate <=> Prephenate (R01715, EC 5.4.99.5). Catalysed by chorismate mutase: aroH (EFK13_11505); chorismate mutase: thrR (EFK13_14170); 3-deoxy-7-phosphoheptulonate synthase / chorismate mutase: EFK13_15130.
2) Prephenate => Phenylpyruvate. Prephenate <=> Phenylpyruvate + H2O + CO2 (R01373, EC 4.2.1.51). Catalysed by prephenate dehydratase: pheA (EFK13_14165).
3) Phenylpyruvate => L-Phenylalanine. L-Phenylalanine + 2-Oxoglutarate <=> Phenylpyruvate + L-Glutamate (R00694, EC 2.6.1.1, 2.6.1.9). Catalysed by aspartate aminotransferase: aspB (EFK13_11345); histidinol-phosphate aminotransferase: hisC; aspartate aminotransferase: EFK13_05445.

[Tyrosine biosynthesis, chorismate => HPP => tyrosine (module M00025, partly present)]
1) Chorismate => Prephenate. Reaction R01715 (aroH, thrR, EFK13_15130), as in step 1 of module M00024.
2) Prephenate => 3-(4-Hydroxyphenyl)pyruvate. Prephenate + NAD+ <=> 3-(4-Hydroxyphenyl)pyruvate + CO2 + NADH + H+ (R01728, EC 1.3.1.12). Catalysed by prephenate dehydrogenase: EFK13_11465.
3) 3-(4-Hydroxyphenyl)pyruvate => L-Tyrosine. L-Tyrosine + 2-Oxoglutarate <=> 3-(4-Hydroxyphenyl)pyruvate + L-Glutamate (R00734, EC 2.6.1.1, 2.6.1.9). Catalysed by aspartate aminotransferase: aspB; histidinol-phosphate aminotransferase: hisC; aspartate aminotransferase: EFK13_05445.

[Isoleucine biosynthesis, pyruvate => 2-oxobutanoate (module M00535, partly present)]
1) Pyruvate => (R)-2-Methylmalate. Reaction R07399. No gene is listed for this step.
2) (R)-2-Methylmalate => 2-Methylmaleate. (R)-2-Methylmalate <=> 2-Methylmaleate + H2O (R03896, EC 4.2.1.35). Catalysed by 3-isopropylmalate/(R)-2-methylmalate dehydratase large subunit: leuC (EFK13_14355); 3-isopropylmalate/(R)-2-methylmalate dehydratase small subunit: leuD (EFK13_14350).
3) 2-Methylmaleate => D-erythro-3-Methylmalate. 2-Methylmaleate + H2O <=> D-erythro-3-Methylmalate (R03898, EC 4.2.1.35). Catalysed by 3-isopropylmalate/(R)-2-methylmalate dehydratase large subunit: leuC; 3-isopropylmalate/(R)-2-methylmalate dehydratase small subunit: leuD.
4) D-erythro-3-Methylmalate => 2-Oxobutanoate. 2-Oxobutanoate + CO2 + NADH + H+ <=> D-erythro-3-Methylmalate + NAD+ (R00994, EC 1.1.1.85). Catalysed by 3-isopropylmalate dehydrogenase: EFK13_13165, leuB (EFK13_14360).

[Further reactions]
  N-Acetyl-L-citrulline => L-Citrulline. N-Acetyl-L-citrulline + H2O <=> Acetate + L-Citrulline (R09107, EC 3.5.1.16). Catalysed by acetylornithine deacetylase: EFK13_10905.
  L-Threonine => 2-Oxobutanoate. L-Threonine <=> 2-Oxobutanoate + Ammonia (R00996, EC 4.3.1.19). Catalysed by threonine dehydratase: ilvA (EFK13_11015).
  L-Arginine => L-Ornithine + Urea. L-Arginine + H2O <=> L-Ornithine + Urea (R00551, EC 3.5.3.1). Catalysed by arginase: rocF (EFK13_20690).
  O-Phospho-L-homoserine => L-Threonine. O-Phospho-L-homoserine + H2O <=> L-Threonine + Orthophosphate (R01466, EC 4.2.3.1). Catalysed by threonine synthase: thrC (EFK13_01295), thrC (EFK13_16530).
  L-Arogenate => L-Phenylalanine. L-Arogenate <=> L-Phenylalanine + H2O + CO2 (R00691, EC 4.2.1.51). Catalysed by prephenate dehydratase: pheA.
  D-Ribose 5-phosphate => 5-Phospho-alpha-D-ribose 1-diphosphate. ATP + D-Ribose 5-phosphate <=> AMP + 5-Phospho-alpha-D-ribose 1-diphosphate (R01049, EC 2.7.6.1). Catalysed by ribose-phosphate pyrophosphokinase: EFK13_00320.
  Pyruvate => Oxaloacetate. ATP + Pyruvate + HCO3- <=> ADP + Orthophosphate + Oxaloacetate (R00344, EC 6.4.1.1). Catalysed by pyruvate carboxylase: pyc (EFK13_08245).
  3-Methyl-2-oxobutanoic acid => alpha-Isopropylmalate. alpha-Isopropylmalate + CoA <=> Acetyl-CoA + 3-Methyl-2-oxobutanoic acid + H2O (R01213, EC 2.3.3.13). Catalysed by 2-isopropylmalate synthase: EFK13_14365.
  alpha-Isopropylmalate => (2R,3S)-3-Isopropylmalate. (2R,3S)-3-Isopropylmalate <=> alpha-Isopropylmalate (R10170, EC 4.2.1.33). Catalysed by 3-isopropylmalate/(R)-2-methylmalate dehydratase large subunit: leuC; 3-isopropylmalate/(R)-2-methylmalate dehydratase small subunit: leuD.
  (2R,3S)-3-Isopropylmalate => 4-Methyl-2-oxopentanoate. (2R,3S)-3-Isopropylmalate + NAD+ <=> 4-Methyl-2-oxopentanoate + CO2 + NADH + H+ (R10052, EC 1.1.1.85). Catalysed by 3-isopropylmalate dehydrogenase: EFK13_13165, leuB.
  L-Aspartate <=> Oxaloacetate. L-Aspartate + 2-Oxoglutarate <=> Oxaloacetate + L-Glutamate (R00355, EC 2.6.1.1). Catalysed by aspartate aminotransferase: aspB; aspartate aminotransferase: EFK13_05445.
  L-Aspartate => L-Asparagine. ATP + L-Aspartate + L-Glutamine + H2O <=> AMP + Diphosphate + L-Asparagine + L-Glutamate (R00578, EC 6.3.5.4). Catalysed by asparagine synthase (glutamine-hydrolysing): asnB (EFK13_06080), asnB (EFK13_15525).
  L-Glutamate => L-Glutamine. ATP + L-Glutamate + Ammonia <=> ADP + Orthophosphate + L-Glutamine (R00253, EC 6.3.1.2). Catalysed by glutamine synthetase: glnA (EFK13_09575).
  L-Glutamine => L-Glutamate. 2 L-Glutamate + NADP+ <=> L-Glutamine + 2-Oxoglutarate + NADPH + H+ (R00114, EC 1.4.1.13). Catalysed by glutamate synthase (NADPH) large chain: gltB (EFK13_10205); glutamate synthase (NADPH) small chain: gltD (EFK13_10200).
  Glycine <=> L-Serine. 5,10-Methylenetetrahydrofolate + Glycine + H2O <=> Tetrahydrofolate + L-Serine (R00945, EC 2.1.2.1). Catalysed by glycine hydroxymethyltransferase: glyA (EFK13_18990).
  L-Serine => Pyruvate. L-Serine <=> Pyruvate + Ammonia (R00220, EC 4.3.1.17, 4.3.1.19). Catalysed by L-serine dehydratase: sdaAB (EFK13_08750), sdaAA (EFK13_08755); threonine dehydratase: ilvA.
  (S)-1-Pyrroline-5-carboxylate => L-Proline. L-Proline + NAD+ <=> (S)-1-Pyrroline-5-carboxylate + NADH + H+ (R01248, EC 1.5.1.2). Catalysed by pyrroline-5-carboxylate reductase: proG, proC.
  O-Phospho-L-serine => L-Cysteine. O-Phospho-L-serine + Hydrogen sulfide <=> L-Cysteine + Orthophosphate (R07274, EC 2.5.1.47). Catalysed by cysteine synthase: cysK.
  L-Histidinol => L-Histidine. L-Histidinol + 2 NAD+ + H2O <=> L-Histidine + 2 NADH + 2 H+ (R01158, EC 1.1.1.23). Catalysed by histidinol dehydrogenase: hisD.
  L-Leucine <=> 4-Methyl-2-oxopentanoate. L-Leucine + 2-Oxoglutarate <=> 4-Methyl-2-oxopentanoate + L-Glutamate (R01090, EC 2.6.1.42). Catalysed by branched-chain amino acid aminotransferase: EFK13_01575, ilvE, EFK13_19830.

[Modules complete in this genome]
  Valine/isoleucine biosynthesis, pyruvate => valine / 2-oxobutanoate => isoleucine (M00019)
  Serine biosynthesis, glycerate-3P => serine (M00020)
  Cysteine biosynthesis, serine => cysteine (M00021)
  Shikimate pathway, phosphoenolpyruvate + erythrose-4P => chorismate (M00022)
  Histidine biosynthesis, PRPP => histidine (M00026)
  Ornithine biosynthesis, glutamate => ornithine (M00028)
  Formaldehyde assimilation, ribulose monophosphate pathway (M00345)
  Citrate cycle, first carbon oxidation, oxaloacetate => 2-oxoglutarate (M00010)
  Glycolysis, core module involving three-carbon compounds (M00002)
  PRPP biosynthesis, ribose-5P => PRPP (M00005)
  Lysine biosynthesis, acetyl-DAP pathway, aspartate => lysine (M00525)
  Pentose phosphate pathway, non-oxidative phase, fructose-6P => ribose-5P (M00007)
  Proline biosynthesis, glutamate => proline (M00015)
  Methionine biosynthesis, aspartate => homoserine => methionine (M00017)
  Threonine biosynthesis, aspartate => homoserine => threonine (M00018)
  Isoleucine biosynthesis, threonine => 2-oxobutanoate => isoleucine (M00570)
  Leucine biosynthesis, 2-oxoisovalerate => 2-oxoisocaproate (M00432)
  Cysteine biosynthesis, methionine => cysteine (M00609)
  Arginine biosynthesis, ornithine => arginine (M00844)
